# RNA degradation - Chryseobacterium sp. Y16C
KEGG pathway chrt03018
Organism: Chryseobacterium sp. Y16C (Prokaryotes > Bacteria > Bacteroidota > Chryseobacterium)
Genes are placed on KEGG's reference pathway by orthology. The organism may not use every step.
Only part of this genome's gene assignments is listed here.
Class: Genetic Information Processing > Folding, sorting and degradation

[Genes]
- pfkA (MKS83_09950): 6-phosphofructokinase 1 [K00850; EC 2.7.1.11]
- ppk1 (MKS83_08455): polyphosphate kinase [K00937; EC 2.7.4.1]
- eno (MKS83_05550): enolase 1/2/3 [K01689; EC 4.2.1.11]
- eno (MKS83_12215): enolase 1/2/3 [K01689; EC 4.2.1.11]
- rho (MKS83_13015): transcription termination factor Rho [K03628]
- recQ (MKS83_03770): DNA helicase RecQ [K03654; EC 5.6.2.4]
- dnaK (MKS83_08450): molecular chaperone DnaK [K04043]
- groL (MKS83_10170): chaperonin GroEL [K04077; EC 5.6.1.7]
- rnr (MKS83_14760): ribonuclease R [K12573; EC 3.1.13.1]
- rny (MKS83_22100): ribonucrease Y [K18682; EC 3.1.-.-]
